L_lactis_3A (DriesClose/Validation-PaRMMoSaHN): even iso-branched-chain fatty acid biosynthesis
Organism: an organism or community that the file does not name
59 reactions and 12 genes.

- 2-Oxoglutarate + L-Leucine ⇌ L-Glutamate + 4MOP in the cytosol. L-Leucine:2-oxoglutarate aminotransferase (EC 2.6.1.42), encoded by EABAIN_06920.
- 2-Oxoglutarate + L-Valine ⇌ L-Glutamate + 3-Methyl-2-oxobutanoate in the cytosol. L-Valine:2-oxoglutarate aminotransferase (EC 2.6.1.42), encoded by EABAIN_06920.
- 2-Oxoglutarate + L-Isoleucine ⇌ L-Glutamate + 3MOP in the cytosol. L-Isoleucine:2-oxoglutarate aminotransferase (EC 2.6.1.42), encoded by EABAIN_06920.
- NAD + CoA + 3MOP → CO2 + NADH + 2-Methylbutyryl-CoA in the cytosol. (S)-3-methyl-2-oxopentanoate:NAD+ 2-oxidoreductase (CoA-methylbutanoylating) (EC 1.2.1.25), encoded by EABAIN_00235 and EABAIN_00240.
- NAD + CoA + 3-Methyl-2-oxobutanoate → CO2 + NADH + Isobutyryl-CoA in the cytosol. 3-methyl-2-oxobutanoate:NAD+ oxidoreductase (CoA-mehtylpropanoylating) (EC 1.2.1.25), encoded by EABAIN_00235 and EABAIN_00240.
- NAD + CoA + 4MOP → CO2 + NADH + Isovaleryl-CoA in the cytosol. 4-methyl-2-oxopentanoate:NAD+ oxidoreductase (CoA-mehtylpropanoylating) (EC 1.2.1.25), encoded by EABAIN_00235 and EABAIN_00240.
- H+ + NADH + (2E)-Dodecenoyl-[acp] → NAD + Dodecanoyl-ACP in the cytosol. Dodecanoyl-[acyl-carrier protein]:malonyl-CoA C-acyltransferase(decarboxylating, oxoacyl- and enoyl-reducing) (EC 1.3.1.9), encoded by EABAIN_02770 or EABAIN_03965.
- H+ + Dodecanoyl-ACP + Malonyl-acyl-carrierprotein- → CO2 + 3-oxotetradecanoyl-acp + ACP in the cytosol. dodecanoyl-[acyl-carrier-protein]:malonyl-[acyl-carrier-protein] C-acyltransferase (decarboxylating) (EC 2.3.1.180), encoded by EABAIN_03965 or EABAIN_04180 or EABAIN_04200.
- H2O + Dodecanoyl-ACP → H+ + ACP + ddca in the cytosol. Dodecanoyl-[acyl-carrier-protein] hydrolase (EC 3.1.2.21), encoded by EABAIN_04460 or EABAIN_04575 or EABAIN_13095.
- (R)-3-Hydroxybutanoyl-[acyl-carrier protein] → H2O + But-2-enoyl-[acyl-carrier protein] in the cytosol. (3R)-3-Hydroxybutanoyl-[acyl-carrier-protein] hydro-lyase (EC 4.2.1.59, 4.2.1.58, 4.2.1.60, 4.2.1.61), encoded by EABAIN_02765 or EABAIN_04210.
- H+ + NADH + But-2-enoyl-[acyl-carrier protein] → NAD + Butyryl-ACP in the cytosol. Butyryl-[acyl-carrier protein]:malonyl-CoA C-acyltransferase(decarboxylating, oxoacyl- and enoyl-reducing) (EC 1.3.1.9), encoded by EABAIN_02770 or EABAIN_03965.
- H+ + Butyryl-ACP + Malonyl-acyl-carrierprotein- → CO2 + 3-Oxohexanoyl-[acp] + ACP in the cytosol. butyryl-[acyl-carrier protein]:malonyl-[acyl-carrier-protein] C-acyltransferase (decarboxylating) (EC 2.3.1.180), encoded by EABAIN_03965 or EABAIN_04180 or EABAIN_04200.
- H+ + NADPH + But-2-enoyl-[acyl-carrier protein] → NADP + Butyryl-ACP in the cytosol. Butyryl-[acyl-carrier protein]:malonyl-CoA C-acyltransferase(decarboxylating, oxoacyl- and enoyl-reducing and thioester-hydrolysing) (EC 1.3.1.39, 1.3.1.10), encoded by EABAIN_02770.
- (R)-3-Hydroxyacyl-[acyl-carrier protein] ⇌ H2O + But-2-enoyl-[acyl-carrier protein] in the cytosol. 3-hydroxyacyl-[acyl-carrier-protein] dehydratase (n-C4:0) (EC 4.2.1.59, 4.2.1.58, 4.2.1.60, 4.2.1.61), encoded by EABAIN_02765 or EABAIN_04210.
- D-3-Hydroxyhexanoyl-[acp] ⇌ H2O + (2E)-Hexenoyl-[acp] in the cytosol. (3R)-3-Hydroxybutanoyl-[acyl-carrier-protein] hydro-lyase (EC 4.2.1.59, 4.2.1.58, 4.2.1.60, 4.2.1.61), encoded by EABAIN_02765 or EABAIN_03965 or EABAIN_04210.
- H+ + NADH + (2E)-Hexenoyl-[acp] → NAD + Hexanoyl-ACP in the cytosol. Hexanoyl-[acyl-carrier protein]:malonyl-CoA C-acyltransferase(decarboxylating, oxoacyl- and enoyl-reducing) (EC 1.3.1.9), encoded by EABAIN_02770 or EABAIN_03965.
- H+ + Hexanoyl-ACP + Malonyl-acyl-carrierprotein- → CO2 + 3-oxooctanoyl-acp + ACP in the cytosol. hexanoyl-[acyl-carrier protein]:malonyl-[acyl-carrier-protein] C-acyltransferase (decarboxylating) (EC 2.3.1.180), encoded by EABAIN_03965 or EABAIN_04180 or EABAIN_04200.
- H+ + NADPH + (2E)-Hexenoyl-[acp] → NADP + Hexanoyl-ACP in the cytosol. Hexanoyl-[acyl-carrier protein]:oxoacyl- and enoyl-reducing and thioester-hydrolysing) (EC 1.3.1.10, 1.3.1.104, 1.3.1.39), encoded by EABAIN_02770 or EABAIN_03965.
- R-3-hydroxypalmitoyl-acyl-carrierprotein- ⇌ H2O + (2E)-Hexadecenoyl-[acp] in the cytosol. (3R)-3-Hydroxypalmitoyl-[acyl-carrier-protein] hydro-lyase (EC 4.2.1.59, 4.2.1.58, 4.2.1.60, 4.2.1.61), encoded by EABAIN_02765 or EABAIN_03965 or EABAIN_04210.
- H+ + NADH + (2E)-Hexadecenoyl-[acp] → NAD + hexadecanoyl-acp in the cytosol. Hexadecanoyl-[acyl-carrier protein]:malonyl-CoA C-acyltransferase(decarboxylating, oxoacyl- and enoyl-reducing) (EC 1.3.1.9), encoded by EABAIN_02770 or EABAIN_03965.
- H+ + NADPH + (2E)-Hexadecenoyl-[acp] → NADP + hexadecanoyl-acp in the cytosol. Hexadecanoyl-[acyl-carrier protein:malonyl-CoA C-acyltransferase(decarboxylating, oxoacyl- and enoyl-reducing and thioester-hydrolysing) (EC 1.3.1.39, 1.3.1.10), encoded by EABAIN_02770 or EABAIN_03965.
- H+ + NADH + (2E)-Hexadecenoyl-[acp] → NAD + Palmitoyl-ACP in the cytosol. trans hexadecenoyl-[acp] reductase (EC 1.3.1.9), encoded by EABAIN_02770.
- H+ + NADPH + (2E)-Hexadecenoyl-[acp] ⇌ NADP + Palmitoyl-ACP in the cytosol. trans hexadecenoyl-[acp] reductase (NADPH, B-specific) (EC 1.3.1.10, 1.3.1.104, 1.3.1.39), encoded by EABAIN_02770.
- (R)-3-Hydroxydecanoyl-[acyl-carrier protein] ⇌ H2O + (2E)-Decenoyl-[acp] in the cytosol. (3R)-3-Hydroxybutanoyl-[acyl-carrier-protein] hydro-lyase (EC 4.2.1.59, 4.2.1.58, 4.2.1.60, 4.2.1.61), encoded by EABAIN_02765 or EABAIN_03965 or EABAIN_04210.
- H+ + NADH + (2E)-Decenoyl-[acp] → NAD + Decanoyl-ACP in the cytosol. Decanoyl-[acyl-carrier protein]:malonyl-CoA C-acyltransferase(decarboxylating, oxoacyl- and enoyl-reducing) (EC 1.3.1.9), encoded by EABAIN_02770 or EABAIN_03965.
- H+ + Decanoyl-ACP + Malonyl-acyl-carrierprotein- → CO2 + 3-oxododecanoyl-acp + ACP in the cytosol. Decanoyl-[acyl-carrier protein]:malonyl-[acyl-carrier-protein] C-acyltransferase (decarboxylating) (EC 2.3.1.180), encoded by EABAIN_03965 or EABAIN_04180 or EABAIN_04200.
- H2O + Decanoyl-ACP → H+ + ACP + Decanoate in the cytosol. fatty-acyl-ACP hydrolase (EC 3.1.2.14), no gene assigned.
- H+ + NADPH + (2E)-Decenoyl-[acp] → NADP + Decanoyl-ACP in the cytosol. Decanoyl-[acyl-carrier protein]:malonyl-CoA C-acyltransferase(decarboxylating, oxoacyl- and enoyl-reducing and thioester-hydrolysing) (EC 1.3.1.39, 1.3.1.10), encoded by EABAIN_02770 or EABAIN_03965.
- (R)-3-Hydroxyoctanoyl-[acyl-carrier protein] → H2O + (2E)-Octenoyl-[acp] in the cytosol. (3R)-3-Hydroxybutanoyl-[acyl-carrier-protein] hydro-lyase (EC 4.2.1.59, 4.2.1.58, 4.2.1.60, 4.2.1.61), encoded by EABAIN_02765 or EABAIN_03965 or EABAIN_04210.
- H+ + NADH + (2E)-Octenoyl-[acp] → NAD + Octanoyl-ACP in the cytosol. Octanoyl-[acyl-carrier protein]:malonyl-CoA C-acyltransferase(decarboxylating, oxoacyl- and enoyl-reducing) (EC 1.3.1.9), encoded by EABAIN_02770 or EABAIN_03965.
- H+ + Octanoyl-ACP + Malonyl-acyl-carrierprotein- → CO2 + 3-oxodecanoyl-acp + ACP in the cytosol. Octanoyl-[acyl-carrier protein]:malonyl-[acyl-carrier-protein] C-acyltransferase (decarboxylating) (EC 2.3.1.180), encoded by EABAIN_03965 or EABAIN_04180 or EABAIN_04200.
- H2O + Octanoyl-ACP → H+ + ACP + octanoate in the cytosol. fatty-acyl-ACP hydrolase (EC 3.1.2.14), no gene assigned.
- H+ + NADPH + (2E)-Octenoyl-[acp] → NADP + Octanoyl-ACP in the cytosol. Octanoyl-[acyl-carrier protein]:malonyl-CoA C-acyltransferase(decarboxylating, oxoacyl- and enoyl-reducing and thioester-hydrolysing) (EC 1.3.1.10, 1.3.1.104, 1.3.1.39), encoded by EABAIN_02770 or EABAIN_03965.
- HMA ⇌ H2O + (2E)-Tetradecenoyl-[acp] in the cytosol. (3R)-3-Hydroxypalmitoyl-[acyl-carrier-protein] hydro-lyase (EC 4.2.1.59, 4.2.1.58, 4.2.1.60, 4.2.1.61), encoded by EABAIN_02765 or EABAIN_03965 or EABAIN_04210.
- H+ + NADH + (2E)-Tetradecenoyl-[acp] → NAD + Myristoyl-ACP in the cytosol. Tetradecanoyl-[acyl-carrier protein]:malonyl-CoA C-acyltransferase(decarboxylating, oxoacyl- and enoyl-reducing) (EC 1.3.1.9), encoded by EABAIN_02770 or EABAIN_03965.
- H+ + Myristoyl-ACP + Malonyl-acyl-carrierprotein- → CO2 + 3-oxohexadecanoyl-acp + ACP in the cytosol. Tetradecanoyl-[acyl-carrier protein]:malonyl-[acyl-carrier-protein] C-acyltransferase (decarboxylating) (EC 2.3.1.180), encoded by EABAIN_03965 or EABAIN_04180 or EABAIN_04200.
- H2O + Myristoyl-ACP → H+ + ACP + Myristic acid in the cytosol. fatty-acyl-ACP hydrolase (EC 3.1.2.14), no gene assigned.
- H+ + NADPH + (2E)-Tetradecenoyl-[acp] → NADP + Myristoyl-ACP in the cytosol. Tetradecanoyl-[acyl-carrier protein]:malonyl-CoA C-acyltransferase(decarboxylating, oxoacyl- and enoyl-reducing and thioester-hydrolysing) (EC 1.3.1.39, 1.3.1.10), encoded by EABAIN_02770 or EABAIN_03965.
- H+ + Malonyl-acyl-carrierprotein- + Acetyl-ACP → CO2 + Acetoacetyl-ACP + ACP in the cytosol. Acyl-[acyl-carrier-protein]:malonyl-[acyl-carrier-protein] C-acyltransferase (decarboxylating) (EC 2.3.1.180), encoded by EABAIN_03965 or EABAIN_04180 or EABAIN_04200.
- H+ + NADPH + (2E)-Dodecenoyl-[acp] → NADP + Dodecanoyl-ACP in the cytosol. Dodecanoyl-[acyl-carrier protein]: malonyl-CoA C-acyltransferase(decarboxylating, oxoacyl- and enoyl-reducing and thioester-hydrolysing) (EC 1.3.1.10, 1.3.1.104, 1.3.1.39), encoded by EABAIN_02770 or EABAIN_03965.
- H+ + NADH + trans-2,3-Dehydroacyl-[acyl-carrier protein] → NAD + Acyl-[acyl-carrier protein] in the cytosol. acyl-[acyl-carrier-protein]:NAD+ oxidoreductase (EC 1.3.1.9), encoded by EABAIN_02770.
- H+ + NADPH + trans-2,3-Dehydroacyl-[acyl-carrier protein] → NADP + Acyl-[acyl-carrier protein] in the cytosol. Acyl-[acyl-carrier protein]:NADP+ oxidoreductase (A-specific) (EC 1.3.1.10, 1.3.1.104, 1.3.1.39), encoded by EABAIN_02770.
- R-3-hydroxypalmitoyl-acyl-carrierprotein- ⇌ H2O + 2-Hexadecenoyl-[acyl-carrier protein] in the cytosol. (3R)-3-Hydroxypalmitoyl-[acyl-carrier protein] hydro-lyase (EC 4.2.1.59, 4.2.1.58, 4.2.1.60, 4.2.1.61), encoded by EABAIN_02765 or EABAIN_04210.
- H+ + NADH + (2E)-Octadecenoyl-[acp] → NAD + Stearoyl-[acyl-carrier protein] in the cytosol. rxn07579 (EC 1.3.1.9), encoded by EABAIN_02770.
- H2O + Stearoyl-[acyl-carrier protein] → H+ + ACP + ocdca in the cytosol. RXN-9548 (EC 3.1.2.14), no gene assigned.
- (R)-3-hydroxy-cis-dodec-5-enoyl-[acyl-carrier protein] → H2O + trans-3-cis-5-dodecenoyl-[acyl-carrier protein] in the cytosol. 3-hydroxyacyl-[acyl-carrier-protein] dehydratase (n-C12:1) (EC 4.2.1.59, 4.2.1.58, 4.2.1.60, 4.2.1.61), encoded by EABAIN_02765 or EABAIN_04210.
- H+ + NADH + trans-3-cis-5-dodecenoyl-[acyl-carrier protein] ⇌ NAD + cis-dodec-5-enoyl-[acyl-carrier protein] in the cytosol. enoyl-[acyl-carrier-protein] reductase (NADH) (n-C12:1) (EC 1.3.1.9), encoded by EABAIN_02770.
- H+ + NADPH + trans-3-cis-5-dodecenoyl-[acyl-carrier protein] ⇌ NADP + cis-dodec-5-enoyl-[acyl-carrier protein] in the cytosol. enoyl-[acyl-carrier-protein] reductase (NADPH) (n-C12:1) (EC 1.3.1.39, 1.3.1.10), encoded by EABAIN_02770.
- (R)-3-hydroxy-cis-myristol-7-eoyl-[acyl-carrier protein] → H2O + trans-3-cis-7-myristoleoyl-[acyl-carrier protein] in the cytosol. 3-hydroxyacyl-[acyl-carrier-protein] dehydratase (n-C14:1) (EC 4.2.1.59, 4.2.1.58, 4.2.1.60, 4.2.1.61), encoded by EABAIN_02765 or EABAIN_04210.
- H+ + NADH + trans-3-cis-7-myristoleoyl-[acyl-carrier protein] ⇌ NAD + Tetradecenoyl-ACP in the cytosol. enoyl-[acyl-carrier-protein] reductase (NADH) (n-C14:1) (EC 1.3.1.9), encoded by EABAIN_02770.
- H+ + NADPH + trans-3-cis-7-myristoleoyl-[acyl-carrier protein] ⇌ NADP + Tetradecenoyl-ACP in the cytosol. enoyl-[acyl-carrier-protein] reductase (NADPH) (n-C14:1) (EC 1.3.1.39, 1.3.1.10), encoded by EABAIN_02770.
- (R)-3-hydroxy-cis-palm-9-eoyl-[acyl-carrier protein] → H2O + trans-3-cis-9-palmitoleoyl-[acyl-carrier protein] in the cytosol. 3-hydroxyacyl-[acyl-carrier-protein] dehydratase (n-C16:1) (EC 4.2.1.59, 4.2.1.58, 4.2.1.60, 4.2.1.61), encoded by EABAIN_02765 or EABAIN_04210.
- H+ + NADH + trans-3-cis-9-palmitoleoyl-[acyl-carrier protein] ⇌ NAD + Hexadecenoyl-ACP in the cytosol. enoyl-[acyl-carrier-protein] reductase (NADH) (n-C16:1) (EC 1.3.1.9), encoded by EABAIN_02770.
- H+ + NADPH + trans-3-cis-9-palmitoleoyl-[acyl-carrier protein] ⇌ NADP + Hexadecenoyl-ACP in the cytosol. enoyl-[acyl-carrier-protein] reductase (NADPH) (n-C16:1) (EC 1.3.1.39, 1.3.1.10), encoded by EABAIN_02770.
- R-3-Hydroxyoctadecanoyl-acyl-carrierprotein- → H2O + trans-octadec-2-enoyl-[acyl-carrier protein] in the cytosol. 3-hydroxyacyl-[acyl-carrier-protein] dehydratase (n-C18:0) (EC 4.2.1.59, 4.2.1.58, 4.2.1.60, 4.2.1.61), encoded by EABAIN_02765 or EABAIN_04210.
- (R)-3-hydroxy-cis-vacc-11-enoyl-[acyl-carrier protein] → H2O + trans-3-cis-11-vacceoyl-[acyl-carrier protein] in the cytosol. 3-hydroxyacyl-[acyl-carrier-protein] dehydratase (n-C18:1) (EC 4.2.1.59, 4.2.1.58, 4.2.1.60, 4.2.1.61), encoded by EABAIN_02765 or EABAIN_04210.
- H+ + NADH + trans-3-cis-11-vacceoyl-[acyl-carrier protein] ⇌ NAD + Octadecenoyl-ACP in the cytosol. enoyl-[acyl-carrier-protein] reductase (NADH) (n-C18:1) (EC 1.3.1.9), encoded by EABAIN_02770.
- H+ + NADPH + trans-3-cis-11-vacceoyl-[acyl-carrier protein] ⇌ NADP + Octadecenoyl-ACP in the cytosol. enoyl-[acyl-carrier-protein] reductase (NADPH) (n-C18:1) (EC 1.3.1.39, 1.3.1.10), encoded by EABAIN_02770.
- H2O + Octadecanoyl-ACP → H+ + ACP + ocdca in the cytosol. fatty-acyl-ACP hydrolase (EC 3.1.2.14), no gene assigned.